One subsystem of LPL_RA9 (Devlin-Moyer/macaw), a genome-scale metabolic model of Lactiplantibacillus plantarum WCFS1: 8 reactions and 11 genes.

- fructose 1,6-bisphosphate <-> glycerone phosphate + D-glyceraldehyde 3-phosphate in the system. D-fructose-1,6-bisphosphate D-glyceraldehyde-3-phosphate-lyase (glycerone-phosphate-forming);fructose-bisphosphate aldolase;fructose bisphosphate aldolase;fructose-1,6-bisphosphate aldolase;fructose-1,6-biphosphate aldolase;fructose-1,6-phosphate aldolase (EC 4.1.2.13), encoded by lp_0330.
- D-glyceraldehyde 3-phosphate <-> glycerone phosphate in the system. triosephosphate isomerase;triose-phosphate isomerase;D-glyceraldehyde-3-phosphate aldose-ketose-isomerase;triose phosphate isomerase (EC 5.3.1.1), encoded by lp_0791.
- D-glyceraldehyde 3-phosphate + NAD+ + phosphate <-> 3-phospho-D-glyceroyl-phosphate + NADH + H+ in the system. glyceraldehyde-3-phosphate dehydrogenase;glyceraldehyde 3-phosphate dehydrogenase;NAD+-dependent glyceraldehyde-3-phosphate dehydrogenase;NAD-dependent glyceraldehyde-3-phosphate dehydrogenase (EC 1.2.1.12), encoded by lp_0789.
- ATP + 3-phospho-D-glycerate <-> ADP + 3-phospho-D-glyceroyl-phosphate in the system. phosphoglycerate kinase;3-phosphoglycerate kinase (EC 2.7.2.3), encoded by lp_0790.
- ATP + hydrogencarbonate + pyruvate -> ADP + oxaloacetate + H+ + phosphate in the system. pyruvate carboxylase (EC 6.4.1.1), encoded by lp_0590 or lp_2136.
- D-glucose-6-phosphate <-> beta-D-fructofuranose 6-phosphate in the system. phosphoglucose isomerase;glucose-6-phosphate isomerase;Glucose-6-phosphate isomerase;glucose 6-phosphate isomerase;phosphohexose isomerase (EC 5.3.1.9), encoded by lp_2502.
- 2-phospho-D-glycerate <-> phosphoenolpyruvate + H2O in the system. enolase;phosphoglycerate enolase;phosphopyruvate hydratase (EC 4.2.1.11), encoded by lp_0792 or lp_1920.
- 2-phospho-D-glycerate <-> 3-phospho-D-glycerate in the system. 2,3-bisphosphoglycerate-dependent phosphoglycerate mutase (EC 5.4.2.11), encoded by lp_0597 or lp_3170.

Genes: lp_0790, lp_0791, lp_0330, lp_0590, lp_2136, lp_2502, lp_0792, lp_1920, lp_0789, lp_0597, lp_3170

Subsystem: gluconeogenesis III